One subsystem of 382_genome (pavan-kumar-s/community_modelling), a genome-scale metabolic model of an organism or community that the file does not name: 6 reactions and 3 genes.

1. Nicotinate-nucleotide:dimethylbenzimidazole phospho-D-ribosyltransferase, EC 2.4.2.21
   Nicotinate ribonucleotide + Dimethylbenzimidazole <-> H+ + Niacin + alpha-Ribazole 5'-phosphate  (cytosol)
   Genes: NODE_1_597662_596616

2. alpha-ribazole 5-phosphate phosphatase, EC 3.1.3.73
   H2O + alpha-Ribazole 5'-phosphate -> Phosphate + alpha-Ribazole  (cytosol)
   Genes: NODE_1_3926456_3925863

3. Adenosylcobalamin 5'-phosphate synthase, EC 2.7.8.26
   alpha-Ribazole + Adenosylcobinamide-GDP <-> H+ + GMP + Calomide  (cytosol)
   Genes: NODE_1_598417_597728

4. Nicotinate-nucleotide 5-hydroxybenzimidazole phosphoribosyltransferase, EC 2.4.2.21
   Nicotinate ribonucleotide + 5-hydroxybenzimidazole -> H+ + Niacin + N1-(5-Phospho-alpha-D-ribosyl)-5-hydroxybenzimidazole  (cytosol)
   Genes: NODE_1_597662_596616

5. adenosylcobinamide-GDP ribazoletransferase, EC 2.7.8.26
   Adenosylcobinamide-GDP + N1-(5-Phospho-alpha-D-ribosyl)-5-hydroxybenzimidazole -> H+ + GMP + Coalpha-[alpha-(5-hydroxybenzimidazolyl)]-Cobeta-adenosylcobamide 5'-phosphate  (cytosol)
   Genes: NODE_1_598417_597728

6. adenosylcobalamin/?-ribazole phosphatase, EC 3.1.3.73
   H2O + Coalpha-[alpha-(5-hydroxybenzimidazolyl)]-Cobeta-adenosylcobamide 5'-phosphate -> Phosphate + Coalpha-[alpha-(5-hydroxybenzimidazolyl)]-Cobeta-adenosylcobamide  (cytosol)
   Genes: NODE_1_3926456_3925863

Subsystem: 5-hydroxybenzimidazolyl adenosylcobamide biosynthesis from adenosylcobinamide-GDP